AGORA2 Helicobacter pylori GAM210Bi: Fructose and mannose metabolism
Organism: Helicobacter pylori GAM210Bi
10 reactions and 14 genes.
Reactions are grouped by the subsystem they have in other AGORA2 strains.

1. Fructose-2, 6-Bisphosphate 2-Phosphatase (FBP26), EC 3.1.3.46
   beta-D-fructofuranose 2,6-bisphosphate(4-) + H2O -> D-Fructose 6-phosphate + phosphate  (cytoplasm)
   Genes: WP_001940863.1
   KEGG R02731; MetaNetX MNXR99466

2. Mannose-6-Phosphate Isomerase (MAN6PI), EC 5.3.1.8
   D-Mannose 6-phosphate <-> D-Fructose 6-phosphate  (cytoplasm)
   Genes: HMPREF1404_RS07190
   KEGG R01819; MetaNetX MNXR101382

3. Mannose-1-Phosphate Guanylyltransferase (GDP) (MAN1PT2), EC 2.7.7.22
   GDP + H+ + D-Mannose 1-phosphate -> GDP-alpha-D-mannose(2-) + phosphate  (cytoplasm)
   Genes: HMPREF1404_RS07190 or HMPREF1404_RS07190
   Rhea 12908; KEGG R00883; MetaNetX MNXR101376

4. GDP-D-Mannose Dehydratase (GMAND), EC 4.2.1.47
   GDP-alpha-D-mannose(2-) -> GDP-4-dehydro-6-deoxy-alpha-D-mannose(2-) + H2O  (cytoplasm)
   Genes: HMPREF1404_RS07195 or WP_001940808.1
   Rhea 23823; KEGG R00888; MetaNetX MNXR100377

5. GDP-L-Fucose Synthase (GFUCS), EC 1.1.1.271
   GDP-4-dehydro-6-deoxy-alpha-D-mannose(2-) + H+ + NADPH -> GDP-L-fucose(2-) + NADP+  (cytoplasm)
   Genes: HMPREF1404_RS07200
   Rhea 18888; KEGG R05692; MetaNetX MNXR100108

6. Phosphomannomutase (PMANM), EC 5.4.2.8
   D-Mannose 1-phosphate <-> D-Mannose 6-phosphate  (cytoplasm)
   Genes: HMPREF1404_RS05320
   Rhea 11143; KEGG R01818; MetaNetX MNXR101729

7. salicylaldehyde:NAD+ oxidoreductase (SCALDOR)
   H2O + NAD+ + Salicylaldehyde <-> 2 H+ + NADH + Salicylic acid, o-Hydroxybenzoic acid  (cytoplasm)
   Genes: HMPREF1404_RS04860 or WP_001940450.1

8. xylose isomerase (XYLI2), EC 5.3.1.5
   D-glucose <-> D-Fructose  (cytoplasm)
   Genes: HMPREF1404_RS09220 or WP_001941131.1
   MetaNetX MNXR93649

9. Ketohexokinase (KHK), EC 2.7.1.3
   ATP + D-Fructose -> ADP + D-Fructose 1-phosphate + H+  (cytoplasm)
   Genes: WP_025453943.1 or WP_025453932.1 or WP_001940170.1
   Rhea 18148; KEGG R00866; MetaNetX MNXR100936

10. D-Fructose 1-Phosphate D-Glyceraldehyde-3-Phosphate-Lyase (FBA2), EC 4.1.2.13
   D-Fructose 1-phosphate <-> Dihydroxyacetone phosphate + D-Glyceraldehyde  (cytoplasm)
   Genes: HMPREF1404_RS09005
   Rhea 30854; KEGG R02568; MetaNetX MNXR99460